One subsystem of Model Exported from COBRA Toolbox (emilpaulitz/PCM), a genome-scale metabolic model of an organism or community that the file does not name: 3 reactions and 3 genes.

1. sulfoquinovosyl transferase, EC 2.4.1.-
   UDP-6-sulfoquinovose [chloroplast] + [GL0201] DG(16:0/18:2(9Z,12Z)), eukaryotic [chloroplastMembrane] + 6.09684 prot_G01299 [chloroplast] -> Uridine diphosphate [chloroplast] + H+, proton [chloroplast] + [GL0501] SQDG(16:0/18:2(9Z,12Z)), eukaryotic [chloroplastMembrane]
   Genes: ATws_4_5G10200

2. sn-2 acyl-lipid omega-3 desaturase, chloroplastic, EC 1.14.19.35
   O2, oxygen [chloroplast] + 2 H+, proton [chloroplast] + 2 Reduced ferredoxin [chloroplast] + [GL0501] SQDG(16:0/18:2(9Z,12Z)), eukaryotic [chloroplastMembrane] + 70.4346 prot_G00785 [chloroplast] -> 2 H2O, water [chloroplast] + 2 Oxidized ferredoxin [chloroplast] + [GL0501] SQDG(16:0/18:3(9Z,12Z,15Z)), eukaryotic [chloroplastMembrane]
   Genes: ATws_4_3G20040

3. sn-2 acyl-lipid omega-3 desaturase, chloroplastic, EC 1.14.19.35
   O2, oxygen [chloroplast] + 2 H+, proton [chloroplast] + 2 Reduced ferredoxin [chloroplast] + [GL0501] SQDG(16:0/18:2(9Z,12Z)), eukaryotic [chloroplastMembrane] + 69.0637 prot_G01236 [chloroplast] -> 2 H2O, water [chloroplast] + 2 Oxidized ferredoxin [chloroplast] + [GL0501] SQDG(16:0/18:3(9Z,12Z,15Z)), eukaryotic [chloroplastMembrane]
   Genes: ATws_4_5G14330

Subsystem: sulfolipid synthesis, eukaryotic pathway